One subsystem of bin91.mdl (vicru93/Community-scale-metabolic-modelling-in-AD), a genome-scale metabolic model of an organism or community that the file does not name: 5 reactions and 14 genes.
The model file names no subsystems; reactions are grouped by the subsystem or pathway that their identifiers have in BiGG, VMH, KEGG or MetaCyc, so a group may be only a fragment of its pathway.

- Glucose-1-phosphate + TTP → PPi + dTDPglucose in the cytosol. dTTP:alpha-D-glucose-1-phosphate thymidylyltransferase (EC 2.7.7.24), encoded by bin91.fa_assembly.RAST.CDS.953_mRNA and bin91.fa_assembly.RAST.CDS.953.
- dTDPglucose → H2O + dTDP-4-oxo-6-deoxy-D-glucose in the cytosol. dTDPglucose 4,6-hydro-lyase (EC 4.2.1.46), encoded by bin91.fa_assembly.RAST.CDS.553_mRNA and bin91.fa_assembly.RAST.CDS.553 and bin91.fa_assembly.RAST.CDS.608_mRNA and bin91.fa_assembly.RAST.CDS.608.
- dTDP-4-oxo-6-deoxy-D-glucose ⇌ dTDP-4-oxo-L-rhamnose in the cytosol. dTDP-4-dehydro-6-deoxy-D-glucose 3,5-epimerase (EC 5.1.3.13), encoded by bin91.fa_assembly.RAST.CDS.621 and bin91.fa_assembly.RAST.CDS.621_mRNA and bin91.fa_assembly.RAST.CDS.954_mRNA and bin91.fa_assembly.RAST.CDS.954.
- NADP + dTDP-rhamnose ⇌ NADPH + H+ + dTDP-4-oxo-L-rhamnose in the cytosol. dTDP-6-deoxy-L-mannose:NADP+ 4-oxidoreductase (EC 1.1.1.133), encoded by bin91.fa_assembly.RAST.CDS.554_mRNA and bin91.fa_assembly.RAST.CDS.554.
- ATP + D-Glucose ⇌ ADP + H+ + D-glucose-6-phosphate in the cytosol. ATP:D-glucose 6-phosphotransferase (EC 2.7.1.2, 2.7.1.1), encoded by bin91.fa_assembly.RAST.CDS.1059 and bin91.fa_assembly.RAST.CDS.1059_mRNA.

Subsystem: Streptomycin biosynthesis